Biosynthesis of amino acids - Buttiauxella ferragutiae
KEGG pathway bft01230
Organism: Buttiauxella ferragutiae (Prokaryotes > Bacteria > Enterobacteria > Buttiauxella)
Projected from a reference pathway through KEGG orthologs, so not all of it need apply to this organism.
Class: Pathway map

[Valine/isoleucine biosynthesis, pyruvate => valine / 2-oxobutanoate => isoleucine (module M00019, complete in this genome)]
1. Pyruvate => (S)-2-Acetolactate. (S)-2-Acetolactate + CO2 <=> 2 Pyruvate (R00226, EC 2.2.1.6). Catalysed by acetolactate synthase I/II/III large subunit: ilvB (MNO13_18415), ilvI (MNO13_20250), ilvG (MNO13_23610); acetolactate synthase I/III small subunit: ilvN (MNO13_18410), ilvN (MNO13_20245); acetolactate synthase II small subunit: ilvM (MNO13_23605).
2. (S)-2-Acetolactate <=> 3-Hydroxy-3-methyl-2-oxobutanoic acid (R05071, EC 1.1.1.86). Catalysed by ketol-acid reductoisomerase: ilvC (MNO13_23580).
3. 3-Hydroxy-3-methyl-2-oxobutanoic acid => (R)-2,3-Dihydroxy-3-methylbutanoate. (R)-2,3-Dihydroxy-3-methylbutanoate + NADP+ <=> 3-Hydroxy-3-methyl-2-oxobutanoic acid + NADPH + H+ (R04440, EC 1.1.1.86). Catalysed by ketol-acid reductoisomerase: ilvC.
* Alternative to steps 2-3: (S)-2-Acetolactate => (R)-2,3-Dihydroxy-3-methylbutanoate. (R)-2,3-Dihydroxy-3-methylbutanoate + NADP+ <=> (S)-2-Acetolactate + NADPH + H+ (R04439, EC 1.1.1.86). Catalysed by ketol-acid reductoisomerase: ilvC.
4. (R)-2,3-Dihydroxy-3-methylbutanoate => 3-Methyl-2-oxobutanoic acid. (R)-2,3-Dihydroxy-3-methylbutanoate <=> 3-Methyl-2-oxobutanoic acid + H2O (R04441, EC 4.2.1.9). Catalysed by dihydroxy-acid dehydratase: ilvD (MNO13_03310), ilvD (MNO13_23595).
5. 3-Methyl-2-oxobutanoic acid <=> L-Valine. L-Valine + 2-Oxoglutarate <=> 3-Methyl-2-oxobutanoic acid + L-Glutamate (R01214, EC 2.6.1.42). Catalysed by branched-chain amino acid aminotransferase: MNO13_23600.
6. New starting compound: 2-Oxobutanoate => (S)-2-Aceto-2-hydroxybutanoate. Pyruvate + 2-Oxobutanoate <=> (S)-2-Aceto-2-hydroxybutanoate + CO2 (R08648, EC 2.2.1.6). Catalysed by acetolactate synthase I/II/III large subunit: ilvB, ilvI, ilvG; acetolactate synthase I/III small subunit: ilvN; acetolactate synthase II small subunit: ilvM.
7. (S)-2-Aceto-2-hydroxybutanoate <=> (R)-3-Hydroxy-3-methyl-2-oxopentanoate (R05069, EC 1.1.1.86). Catalysed by ketol-acid reductoisomerase: ilvC.
8. (R)-3-Hydroxy-3-methyl-2-oxopentanoate => (R)-2,3-Dihydroxy-3-methylpentanoate. (R)-2,3-Dihydroxy-3-methylpentanoate + NADP+ <=> (R)-3-Hydroxy-3-methyl-2-oxopentanoate + NADPH + H+ (R05068, EC 1.1.1.86). Catalysed by ketol-acid reductoisomerase: ilvC.
9. (R)-2,3-Dihydroxy-3-methylpentanoate => (S)-3-Methyl-2-oxopentanoic acid. (R)-2,3-Dihydroxy-3-methylpentanoate <=> (S)-3-Methyl-2-oxopentanoic acid + H2O (R05070, EC 4.2.1.9). Catalysed by dihydroxy-acid dehydratase: ilvD.
10. (S)-3-Methyl-2-oxopentanoic acid <=> L-Isoleucine. L-Isoleucine + 2-Oxoglutarate <=> (S)-3-Methyl-2-oxopentanoic acid + L-Glutamate (R02199, EC 2.6.1.42). Catalysed by branched-chain amino acid aminotransferase: MNO13_23600.

[Lysine biosynthesis, succinyl-DAP pathway, aspartate => lysine (module M00016, complete in this genome)]
1. L-Aspartate => 4-Phospho-L-aspartate. ATP + L-Aspartate <=> ADP + 4-Phospho-L-aspartate (R00480, EC 2.7.2.4). Catalysed by aspartate kinase: lysC (MNO13_22945); bifunctional aspartokinase / homoserine dehydrogenase 1: thrA (MNO13_03185); bifunctional aspartokinase / homoserine dehydrogenase 2: MNO13_23755.
2. 4-Phospho-L-aspartate => L-Aspartate 4-semialdehyde. L-Aspartate 4-semialdehyde + Orthophosphate + NADP+ <=> 4-Phospho-L-aspartate + NADPH + H+ (R02291, EC 1.2.1.11). Catalysed by aspartate-semialdehyde dehydrogenase: asd (MNO13_01380).
3. L-Aspartate 4-semialdehyde => (2S,4S)-4-Hydroxy-2,3,4,5-tetrahydrodipicolinate. L-Aspartate 4-semialdehyde + Pyruvate <=> (2S,4S)-4-Hydroxy-2,3,4,5-tetrahydrodipicolinate + H2O (R10147, EC 4.3.3.7). Catalysed by 4-hydroxy-tetrahydrodipicolinate synthase: dapA (MNO13_06085), MNO13_13100.
4. (2S,4S)-4-Hydroxy-2,3,4,5-tetrahydrodipicolinate => 2,3,4,5-Tetrahydrodipicolinate. 2,3,4,5-Tetrahydrodipicolinate + NAD+ + H2O <=> (2S,4S)-4-Hydroxy-2,3,4,5-tetrahydrodipicolinate + NADH + H+ (R04198, EC 1.17.1.8). Catalysed by 4-hydroxy-tetrahydrodipicolinate reductase: dapB (MNO13_03415). Alternatively: 2,3,4,5-Tetrahydrodipicolinate + NADP+ + H2O <=> (2S,4S)-4-Hydroxy-2,3,4,5-tetrahydrodipicolinate + NADPH + H+ (R04199, EC 1.17.1.8). Catalysed by 4-hydroxy-tetrahydrodipicolinate reductase: dapB.
5. 2,3,4,5-Tetrahydrodipicolinate => N-Succinyl-2-L-amino-6-oxoheptanedioate. Succinyl-CoA + 2,3,4,5-Tetrahydrodipicolinate + H2O <=> CoA + N-Succinyl-2-L-amino-6-oxoheptanedioate (R04365, EC 2.3.1.117). Catalysed by 2,3,4,5-tetrahydropyridine-2,6-dicarboxylate N-succinyltransferase: dapD (MNO13_19810).
6. N-Succinyl-2-L-amino-6-oxoheptanedioate => N-Succinyl-LL-2,6-diaminoheptanedioate. N-Succinyl-LL-2,6-diaminoheptanedioate + 2-Oxoglutarate <=> N-Succinyl-2-L-amino-6-oxoheptanedioate + L-Glutamate (R04475, EC 2.6.1.17). Catalysed by acetylornithine/N-succinyldiaminopimelate aminotransferase: MNO13_01680.
7. N-Succinyl-LL-2,6-diaminoheptanedioate => LL-2,6-Diaminoheptanedioate. N-Succinyl-LL-2,6-diaminoheptanedioate + H2O <=> Succinate + LL-2,6-Diaminoheptanedioate (R02734, EC 3.5.1.18). Catalysed by succinyl-diaminopimelate desuccinylase: dapE (MNO13_06120).
8. LL-2,6-Diaminoheptanedioate <=> meso-2,6-Diaminoheptanedioate (R02735, EC 5.1.1.7). Catalysed by diaminopimelate epimerase: dapF (MNO13_23420).
9. meso-2,6-Diaminoheptanedioate => L-Lysine. meso-2,6-Diaminoheptanedioate <=> L-Lysine + CO2 (R00451, EC 4.1.1.20). Catalysed by diaminopimelate decarboxylase: lysA (MNO13_04235).

[Methionine biosynthesis, aspartate => homoserine => methionine (module M00017, complete in this genome)]
1. L-Aspartate => 4-Phospho-L-aspartate. Reaction R00480 (lysC, thrA, MNO13_23755), as in step 1 of module M00016.
2. 4-Phospho-L-aspartate => L-Aspartate 4-semialdehyde. Reaction R02291 (asd), as in step 2 of module M00016.
3. L-Aspartate 4-semialdehyde => L-Homoserine. L-Homoserine + NAD+ <=> L-Aspartate 4-semialdehyde + NADH + H+ (R01773, EC 1.1.1.3). Catalysed by bifunctional aspartokinase / homoserine dehydrogenase 1: thrA; bifunctional aspartokinase / homoserine dehydrogenase 2: MNO13_23755. Alternatively: L-Homoserine + NADP+ <=> L-Aspartate 4-semialdehyde + NADPH + H+ (R01775, EC 1.1.1.3). Catalysed by bifunctional aspartokinase / homoserine dehydrogenase 1: thrA; bifunctional aspartokinase / homoserine dehydrogenase 2: MNO13_23755.
4. L-Homoserine => O-Succinyl-L-homoserine. Succinyl-CoA + L-Homoserine <=> CoA + O-Succinyl-L-homoserine (R01777, EC 2.3.1.46). Catalysed by homoserine O-succinyltransferase/O-acetyltransferase: metA (MNO13_23000).
5. O-Succinyl-L-homoserine => L-Cystathionine. O-Succinyl-L-homoserine + L-Cysteine <=> L-Cystathionine + Succinate (R03260, EC 2.5.1.48). Catalysed by cystathionine gamma-synthase: metB (MNO13_23760).
6. From the product of step 3: L-Homoserine => O-Phospho-L-homoserine. ATP + L-Homoserine <=> ADP + O-Phospho-L-homoserine (R01771, EC 2.7.1.39). Catalysed by homoserine kinase: thrB (MNO13_03190).
7. O-Phospho-L-homoserine => L-Cystathionine. Reaction R13363. No gene is listed for this step.
8. L-Cystathionine => L-Homocysteine. L-Cystathionine + H2O <=> L-Homocysteine + Ammonia + Pyruvate (R01286, EC 4.4.1.13). Catalysed by cysteine-S-conjugate beta-lyase: metC (MNO13_20585); cysteine-S-conjugate beta-lyase: MNO13_10640, MNO13_13900.
9. L-Homocysteine => L-Methionine. 5-Methyltetrahydrofolate + L-Homocysteine <=> Tetrahydrofolate + L-Methionine (R00946, EC 2.1.1.13). Catalysed by 5-methyltetrahydrofolate--homocysteine methyltransferase: metH (MNO13_22975). Alternatively: 5-Methyltetrahydropteroyltri-L-glutamate + L-Homocysteine <=> Tetrahydropteroyltri-L-glutamate + L-Methionine (R04405, EC 2.1.1.14). Catalysed by 5-methyltetrahydropteroyltriglutamate--homocysteine methyltransferase: metE (MNO13_23340).

[Histidine biosynthesis, PRPP => histidine (module M00026, complete in this genome)]
1. 5-Phospho-alpha-D-ribose 1-diphosphate => 1-(5-Phospho-D-ribosyl)-ATP. 1-(5-Phospho-D-ribosyl)-ATP + Diphosphate <=> ATP + 5-Phospho-alpha-D-ribose 1-diphosphate (R01071, EC 2.4.2.17). Catalysed by ATP phosphoribosyltransferase: hisG (MNO13_08120).
2. 1-(5-Phospho-D-ribosyl)-ATP => Phosphoribosyl-AMP. 1-(5-Phospho-D-ribosyl)-ATP + H2O <=> Phosphoribosyl-AMP + Diphosphate (R04035, EC 3.6.1.31). Catalysed by phosphoribosyl-AMP cyclohydrolase / phosphoribosyl-ATP pyrophosphohydrolase: hisIE (MNO13_08085).
3. Phosphoribosyl-AMP => 5-(5-Phospho-D-ribosylaminoformimino)-1-(5-phosphoribosyl)-imidazole-4-carboxamide. Phosphoribosyl-AMP + H2O <=> 5-(5-Phospho-D-ribosylaminoformimino)-1-(5-phosphoribosyl)-imidazole-4-carboxamide (R04037, EC 3.5.4.19). Catalysed by phosphoribosyl-AMP cyclohydrolase / phosphoribosyl-ATP pyrophosphohydrolase: hisIE.
4. 5-(5-Phospho-D-ribosylaminoformimino)-1-(5-phosphoribosyl)-imidazole-4-carboxamide <=> N-(5'-Phospho-D-1'-ribulosylformimino)-5-amino-1-(5''-phospho-D-ribosyl)-4-imidazolecarboxamide (R04640, EC 5.3.1.16). Catalysed by phosphoribosylformimino-5-aminoimidazole carboxamide ribotide isomerase: hisA (MNO13_08095).
5. N-(5'-Phospho-D-1'-ribulosylformimino)-5-amino-1-(5''-phospho-D-ribosyl)-4-imidazolecarboxamide => D-erythro-1-(Imidazol-4-yl)glycerol 3-phosphate. N-(5'-Phospho-D-1'-ribulosylformimino)-5-amino-1-(5''-phospho-D-ribosyl)-4-imidazolecarboxamide + L-Glutamine <=> D-erythro-1-(Imidazol-4-yl)glycerol 3-phosphate + 1-(5'-Phosphoribosyl)-5-amino-4-imidazolecarboxamide + L-Glutamate (R04558, EC 4.3.2.10). Catalysed by imidazole glycerol-phosphate synthase subunit HisF: hisF (MNO13_08090); imidazole glycerol-phosphate synthase subunit HisH: hisH (MNO13_08100).
6. D-erythro-1-(Imidazol-4-yl)glycerol 3-phosphate => 3-(Imidazol-4-yl)-2-oxopropyl phosphate. D-erythro-1-(Imidazol-4-yl)glycerol 3-phosphate <=> 3-(Imidazol-4-yl)-2-oxopropyl phosphate + H2O (R03457, EC 4.2.1.19). Catalysed by imidazoleglycerol-phosphate dehydratase / histidinol-phosphatase: hisB (MNO13_08105).
7. 3-(Imidazol-4-yl)-2-oxopropyl phosphate => L-Histidinol phosphate. L-Histidinol phosphate + 2-Oxoglutarate <=> 3-(Imidazol-4-yl)-2-oxopropyl phosphate + L-Glutamate (R03243, EC 2.6.1.9). Catalysed by histidinol-phosphate aminotransferase: hisC (MNO13_08110).
8. L-Histidinol phosphate => L-Histidinol. L-Histidinol phosphate + H2O <=> L-Histidinol + Orthophosphate (R03013, EC 3.1.3.15). Catalysed by imidazoleglycerol-phosphate dehydratase / histidinol-phosphatase: hisB.
9. L-Histidinol => L-Histidinal. L-Histidinol + NAD+ <=> L-Histidinal + NADH + H+ (R03012, EC 1.1.1.23). Catalysed by histidinol dehydrogenase: hisD (MNO13_08115).
10. L-Histidinal => L-Histidine. L-Histidinal + H2O + NAD+ <=> L-Histidine + NADH + H+ (R01163, EC 1.1.1.23). Catalysed by histidinol dehydrogenase: hisD.

[Shikimate pathway, phosphoenolpyruvate + erythrose-4P => chorismate (module M00022, complete in this genome)]
1. Phosphoenolpyruvate + D-Erythrose 4-phosphate => 2-Dehydro-3-deoxy-D-arabino-heptonate 7-phosphate. Phosphoenolpyruvate + D-Erythrose 4-phosphate + H2O <=> 2-Dehydro-3-deoxy-D-arabino-heptonate 7-phosphate + Orthophosphate (R01826, EC 2.5.1.54). Catalysed by 3-deoxy-7-phosphoheptulonate synthase: aroF (MNO13_05335), aroG (MNO13_07185), aroH (MNO13_14615).
2. 2-Dehydro-3-deoxy-D-arabino-heptonate 7-phosphate => 3-Dehydroquinate. 2-Dehydro-3-deoxy-D-arabino-heptonate 7-phosphate <=> 3-Dehydroquinate + Orthophosphate (R03083, EC 4.2.3.4). Catalysed by 3-dehydroquinate synthase: aroB (MNO13_01560).
3. 3-Dehydroquinate => 3-Dehydroshikimate. 3-Dehydroquinate <=> 3-Dehydroshikimate + H2O (R03084, EC 4.2.1.10). Catalysed by 3-dehydroquinate dehydratase II: aroQ (MNO13_02140), MNO13_06560.
4. 3-Dehydroshikimate => Shikimate. Shikimate + NADP+ <=> 3-Dehydroshikimate + NADPH + H+ (R02413, EC 1.1.1.25). Catalysed by shikimate dehydrogenase: aroE (MNO13_02020).
5. Shikimate => Shikimate 3-phosphate. ATP + Shikimate <=> ADP + Shikimate 3-phosphate (R02412, EC 2.7.1.71). Catalysed by shikimate kinase: aroK (MNO13_01555), aroL (MNO13_19280).
6. Shikimate 3-phosphate => 5-O-(1-Carboxyvinyl)-3-phosphoshikimate. Phosphoenolpyruvate + Shikimate 3-phosphate <=> Orthophosphate + 5-O-(1-Carboxyvinyl)-3-phosphoshikimate (R03460, EC 2.5.1.19). Catalysed by 3-phosphoshikimate 1-carboxyvinyltransferase: aroA (MNO13_16695).
7. 5-O-(1-Carboxyvinyl)-3-phosphoshikimate => Chorismate. 5-O-(1-Carboxyvinyl)-3-phosphoshikimate <=> Chorismate + Orthophosphate (R01714, EC 4.2.3.5). Catalysed by chorismate synthase: aroC (MNO13_06670).

[Tryptophan biosynthesis, chorismate => tryptophan (module M00023, complete in this genome)]
1. Chorismate => Anthranilate. Chorismate + Ammonia <=> Anthranilate + Pyruvate + H2O (R00985, EC 4.1.3.27). Catalysed by anthranilate synthase component I: MNO13_11715; anthranilate synthase/phosphoribosyltransferase: trpD (MNO13_11710). Alternatively: Chorismate + L-Glutamine <=> Anthranilate + Pyruvate + L-Glutamate (R00986, EC 4.1.3.27). Catalysed by anthranilate synthase component I: MNO13_11715; anthranilate synthase/phosphoribosyltransferase: trpD.
2. Anthranilate => N-(5-Phospho-D-ribosyl)anthranilate. N-(5-Phospho-D-ribosyl)anthranilate + Diphosphate <=> Anthranilate + 5-Phospho-alpha-D-ribose 1-diphosphate (R01073, EC 2.4.2.18). Catalysed by anthranilate synthase/phosphoribosyltransferase: trpD.
3. N-(5-Phospho-D-ribosyl)anthranilate <=> 1-(2-Carboxyphenylamino)-1-deoxy-D-ribulose 5-phosphate (R03509, EC 5.3.1.24). Catalysed by indole-3-glycerol phosphate synthase / phosphoribosylanthranilate isomerase: trpCF (MNO13_11705).
4. 1-(2-Carboxyphenylamino)-1-deoxy-D-ribulose 5-phosphate => Indoleglycerol phosphate. 1-(2-Carboxyphenylamino)-1-deoxy-D-ribulose 5-phosphate <=> Indoleglycerol phosphate + CO2 + H2O (R03508, EC 4.1.1.48). Catalysed by indole-3-glycerol phosphate synthase / phosphoribosylanthranilate isomerase: trpCF.
5. Indoleglycerol phosphate => L-Tryptophan. L-Serine + Indoleglycerol phosphate <=> L-Tryptophan + D-Glyceraldehyde 3-phosphate + H2O (R02722, EC 4.2.1.20). Catalysed by tryptophan synthase alpha chain: trpA (MNO13_11695); tryptophan synthase beta chain: trpB (MNO13_11700).

[Glycolysis, core module involving three-carbon compounds (module M00002, complete in this genome)]
1. Glycerone phosphate <=> D-Glyceraldehyde 3-phosphate. D-Glyceraldehyde 3-phosphate <=> Glycerone phosphate (R01015, EC 5.3.1.1). Catalysed by triosephosphate isomerase (TIM): tpiA (MNO13_23845).
2. D-Glyceraldehyde 3-phosphate <=> 3-Phospho-D-glyceroyl phosphate. D-Glyceraldehyde 3-phosphate + Orthophosphate + NAD+ <=> 3-Phospho-D-glyceroyl phosphate + NADH + H+ (R01061, EC 1.2.1.12). Catalysed by glyceraldehyde 3-phosphate dehydrogenase (phosphorylating): gap (MNO13_03205), gap (MNO13_12115), gapA (MNO13_14980).
3. 3-Phospho-D-glyceroyl phosphate <=> 3-Phospho-D-glycerate. ATP + 3-Phospho-D-glycerate <=> ADP + 3-Phospho-D-glyceroyl phosphate (R01512, EC 2.7.2.3). Catalysed by phosphoglycerate kinase: pgk (MNO13_03695).
4. 3-Phospho-D-glycerate <=> 2-Phospho-D-glycerate. 2-Phospho-D-glycerate <=> 3-Phospho-D-glycerate (R01518, EC 5.4.2.11, 5.4.2.12). Catalysed by 2,3-bisphosphoglycerate-dependent phosphoglycerate mutase: gpmA (MNO13_07190); 2,3-bisphosphoglycerate-independent phosphoglycerate mutase: gpmM (MNO13_23915); 2,3-bisphosphoglycerate-dependent phosphoglycerate mutase: gpmB (MNO13_03135).
5. 2-Phospho-D-glycerate <=> Phosphoenolpyruvate. 2-Phospho-D-glycerate <=> Phosphoenolpyruvate + H2O (R00658, EC 4.2.1.11). Catalysed by enolase 1/2/3: eno (MNO13_04540).
6. Phosphoenolpyruvate => Pyruvate. ATP + Pyruvate <=> ADP + Phosphoenolpyruvate (R00200, EC 2.7.1.40). Catalysed by pyruvate kinase: pyk (MNO13_10785), pykF (MNO13_14385).

[Ornithine biosynthesis, glutamate => ornithine (module M00028, complete in this genome)]
1. L-Glutamate => N-Acetyl-L-glutamate. Acetyl-CoA + L-Glutamate <=> CoA + N-Acetyl-L-glutamate (R00259, EC 2.3.1.1). Catalysed by amino-acid N-acetyltransferase: argA (MNO13_04365).
2. N-Acetyl-L-glutamate => N-Acetyl-L-glutamate 5-phosphate. ATP + N-Acetyl-L-glutamate <=> ADP + N-Acetyl-L-glutamate 5-phosphate (R02649, EC 2.7.2.8). Catalysed by acetylglutamate kinase: argB (MNO13_23715).
3. N-Acetyl-L-glutamate 5-phosphate => N-Acetyl-L-glutamate 5-semialdehyde. N-Acetyl-L-glutamate 5-semialdehyde + Orthophosphate + NADP+ <=> N-Acetyl-L-glutamate 5-phosphate + NADPH + H+ (R03443, EC 1.2.1.38). Catalysed by N-acetyl-gamma-glutamyl-phosphate reductase: argC (MNO13_23720).
4. N-Acetyl-L-glutamate 5-semialdehyde => N-Acetylornithine. N-Acetylornithine + 2-Oxoglutarate <=> N-Acetyl-L-glutamate 5-semialdehyde + L-Glutamate (R02283, EC 2.6.1.11). Catalysed by acetylornithine/N-succinyldiaminopimelate aminotransferase: MNO13_01680.
5. N-Acetylornithine => L-Ornithine. N-Acetylornithine + H2O <=> Acetate + L-Ornithine (R00669, EC 3.5.1.16). Catalysed by acetylornithine deacetylase: argE (MNO13_23725).

[Pentose phosphate pathway, non-oxidative phase, fructose-6P => ribose-5P (module M00007, complete in this genome)]
1. D-Fructose 6-phosphate + D-Glyceraldehyde 3-phosphate <=> D-Erythrose 4-phosphate + D-Xylulose 5-phosphate (R01067, EC 2.2.1.1). Catalysed by transketolase: tkt (MNO13_03655), tkt (MNO13_06190), tkt (MNO13_09655), MNO13_13265, MNO13_13270.
2. D-Erythrose 4-phosphate + D-Fructose 6-phosphate <=> Sedoheptulose 7-phosphate + D-Glyceraldehyde 3-phosphate. Sedoheptulose 7-phosphate + D-Glyceraldehyde 3-phosphate <=> D-Erythrose 4-phosphate + D-Fructose 6-phosphate (R08575, EC 2.2.1.2). Catalysed by transaldolase: tal (MNO13_03230), tal (MNO13_06195).
3. Sedoheptulose 7-phosphate + D-Glyceraldehyde 3-phosphate <=> D-Ribose 5-phosphate + D-Xylulose 5-phosphate (R01641, EC 2.2.1.1). Catalysed by transketolase: tkt, MNO13_13265, MNO13_13270.
4. D-Xylulose 5-phosphate <=> D-Ribulose 5-phosphate. D-Ribulose 5-phosphate <=> D-Xylulose 5-phosphate (R01529, EC 5.1.3.1). Catalysed by ribulose-phosphate 3-epimerase: rpe (MNO13_01575).
5. D-Ribulose 5-phosphate <=> D-Ribose 5-phosphate. D-Ribose 5-phosphate <=> D-Ribulose 5-phosphate (R01056, EC 5.3.1.6). Catalysed by ribose 5-phosphate isomerase A: rpiA (MNO13_03750).

[Serine biosynthesis, glycerate-3P => serine (module M00020, complete in this genome)]
1. 3-Phospho-D-glycerate <=> 3-Phosphonooxypyruvate. 3-Phospho-D-glycerate + NAD+ <=> 3-Phosphonooxypyruvate + NADH + H+ (R01513, EC 1.1.1.95). Catalysed by D-3-phosphoglycerate dehydrogenase / 2-oxoglutarate reductase: serA (MNO13_03755).
2. 3-Phosphonooxypyruvate <=> O-Phospho-L-serine. O-Phospho-L-serine + 2-Oxoglutarate <=> 3-Phosphonooxypyruvate + L-Glutamate (R04173, EC 2.6.1.52). Catalysed by phosphoserine aminotransferase: serC (MNO13_16700).
3. O-Phospho-L-serine => L-Serine. O-Phospho-L-serine + H2O <=> L-Serine + Orthophosphate (R00582, EC 3.1.3.3). Catalysed by phosphoserine phosphatase: serB (MNO13_03100).

[Phenylalanine biosynthesis, chorismate => phenylpyruvate => phenylalanine (module M00024, complete in this genome)]
1. Chorismate <=> Prephenate (R01715, EC 5.4.99.5). Catalysed by chorismate mutase / prephenate dehydratase: pheA (MNO13_05350); chorismate mutase / prephenate dehydrogenase: tyrA (MNO13_05340).
2. Prephenate => Phenylpyruvate. Prephenate <=> Phenylpyruvate + H2O + CO2 (R01373, EC 4.2.1.51). Catalysed by chorismate mutase / prephenate dehydratase: pheA.
3. Phenylpyruvate => L-Phenylalanine. L-Phenylalanine + 2-Oxoglutarate <=> Phenylpyruvate + L-Glutamate (R00694, EC 2.6.1.1, 2.6.1.57, 2.6.1.9). Catalysed by aspartate aminotransferase: MNO13_16595; histidinol-phosphate aminotransferase: hisC; aromatic-amino-acid transaminase: tyrB (MNO13_22805).

[Tyrosine biosynthesis, chorismate => HPP => tyrosine (module M00025, complete in this genome)]
1. Chorismate => Prephenate. Reaction R01715 (pheA, tyrA), as in step 1 of module M00024.
2. Prephenate => 3-(4-Hydroxyphenyl)pyruvate. Prephenate + NAD+ <=> 3-(4-Hydroxyphenyl)pyruvate + CO2 + NADH + H+ (R01728, EC 1.3.1.12). Catalysed by chorismate mutase / prephenate dehydrogenase: tyrA.
3. 3-(4-Hydroxyphenyl)pyruvate => L-Tyrosine. L-Tyrosine + 2-Oxoglutarate <=> 3-(4-Hydroxyphenyl)pyruvate + L-Glutamate (R00734, EC 2.6.1.1, 2.6.1.57, 2.6.1.9). Catalysed by aspartate aminotransferase: MNO13_16595; histidinol-phosphate aminotransferase: hisC; aromatic-amino-acid transaminase: tyrB.

[Citrate cycle, first carbon oxidation, oxaloacetate => 2-oxoglutarate (module M00010, complete in this genome)]
1. Oxaloacetate + Acetyl-CoA => Citrate. Citrate + CoA <=> Acetyl-CoA + H2O + Oxaloacetate (R00351, EC 2.3.3.1). Catalysed by citrate synthase: MNO13_07015.
2. Citrate => Isocitrate. Citrate <=> cis-Aconitate + H2O (R01325, EC 4.2.1.3). Catalysed by aconitate hydratase 2 / 2-methylisocitrate dehydratase: acnB (MNO13_20040); aconitate hydratase A / 2-methylisocitrate dehydratase: acnA (MNO13_11775). Then: Isocitrate <=> cis-Aconitate + H2O (R01900, EC 4.2.1.3). Catalysed by aconitate hydratase 2 / 2-methylisocitrate dehydratase: acnB; aconitate hydratase A / 2-methylisocitrate dehydratase: acnA. Alternatively: Citrate <=> Isocitrate (R01324, EC 4.2.1.3). Catalysed by aconitate hydratase 2 / 2-methylisocitrate dehydratase: acnB; aconitate hydratase A / 2-methylisocitrate dehydratase: acnA.
3. Isocitrate => 2-Oxoglutarate. Isocitrate + NADP+ <=> Oxalosuccinate + NADPH + H+ (R01899, EC 1.1.1.42). Catalysed by isocitrate dehydrogenase: icd (MNO13_15280). Then: Oxalosuccinate <=> 2-Oxoglutarate + CO2 (R00268, EC 1.1.1.42). Catalysed by isocitrate dehydrogenase: icd. Alternatively: Isocitrate + NADP+ <=> 2-Oxoglutarate + CO2 + NADPH + H+ (R00267, EC 1.1.1.42). Catalysed by isocitrate dehydrogenase: icd.

[Proline biosynthesis, glutamate => proline (module M00015, complete in this genome)]
1. L-Glutamate => L-Glutamyl 5-phosphate. ATP + L-Glutamate <=> ADP + L-Glutamyl 5-phosphate (R00239, EC 2.7.2.11). Catalysed by glutamate 5-kinase: proB (MNO13_19390).
2. L-Glutamyl 5-phosphate => L-Glutamate 5-semialdehyde. L-Glutamate 5-semialdehyde + Orthophosphate + NADP+ <=> L-Glutamyl 5-phosphate + NADPH + H+ (R03313, EC 1.2.1.41). Catalysed by glutamate-5-semialdehyde dehydrogenase: proA (MNO13_19385).
3. L-Glutamate 5-semialdehyde => (S)-1-Pyrroline-5-carboxylate. L-Glutamate 5-semialdehyde <=> (S)-1-Pyrroline-5-carboxylate + H2O (R03314). Non-enzymatic.
4. (S)-1-Pyrroline-5-carboxylate => L-Proline. L-Proline + NADP+ <=> (S)-1-Pyrroline-5-carboxylate + NADPH + H+ (R01251, EC 1.5.1.2). Catalysed by pyrroline-5-carboxylate reductase: proC (MNO13_19290).

[Arginine biosynthesis, ornithine => arginine (module M00844, complete in this genome)]
1. Carbamoyl phosphate + L-Ornithine => L-Citrulline. Carbamoyl phosphate + L-Ornithine <=> Orthophosphate + L-Citrulline (R01398, EC 2.1.3.3). Catalysed by ornithine carbamoyltransferase: argF (MNO13_02690).
2. L-Citrulline + L-Aspartate => N-(L-Arginino)succinate. ATP + L-Citrulline + L-Aspartate <=> AMP + Diphosphate + N-(L-Arginino)succinate (R01954, EC 6.3.4.5). Catalysed by argininosuccinate synthase: MNO13_23710.
3. N-(L-Arginino)succinate => L-Arginine + Fumarate. N-(L-Arginino)succinate <=> Fumarate + L-Arginine (R01086, EC 4.3.2.1). Catalysed by argininosuccinate lyase: argH (MNO13_23705).

[Cysteine biosynthesis, serine => cysteine (module M00021, complete in this genome)]
1. L-Serine => O-Acetyl-L-serine. L-Serine + Acetyl-CoA <=> O-Acetyl-L-serine + CoA (R00586, EC 2.3.1.30). Catalysed by serine O-acetyltransferase: cysE (MNO13_23890).
2. O-Acetyl-L-serine + Hydrogen sulfide => L-Cysteine. O-Acetyl-L-serine + Hydrogen sulfide <=> L-Cysteine + Acetate (R00897, EC 2.5.1.47). Catalysed by cysteine synthase: cysK (MNO13_06290), MNO13_18955.

[Isoleucine biosynthesis, pyruvate => 2-oxobutanoate (module M00535, partly present)]
1. Pyruvate => (R)-2-Methylmalate. Reaction R07399. No gene is listed for this step.
2. (R)-2-Methylmalate => 2-Methylmaleate. (R)-2-Methylmalate <=> 2-Methylmaleate + H2O (R03896, EC 4.2.1.35). Catalysed by 3-isopropylmalate/(R)-2-methylmalate dehydratase large subunit: leuC (MNO13_20270); 3-isopropylmalate/(R)-2-methylmalate dehydratase small subunit: leuD (MNO13_20275).
3. 2-Methylmaleate => D-erythro-3-Methylmalate. 2-Methylmaleate + H2O <=> D-erythro-3-Methylmalate (R03898, EC 4.2.1.35). Catalysed by 3-isopropylmalate/(R)-2-methylmalate dehydratase large subunit: leuC; 3-isopropylmalate/(R)-2-methylmalate dehydratase small subunit: leuD.
4. D-erythro-3-Methylmalate => 2-Oxobutanoate. 2-Oxobutanoate + CO2 + NADH + H+ <=> D-erythro-3-Methylmalate + NAD+ (R00994, EC 1.1.1.85). Catalysed by 3-isopropylmalate dehydrogenase: leuB (MNO13_20265).

[Cysteine biosynthesis, methionine => cysteine (module M00609, partly present)]
1. L-Methionine => S-Adenosyl-L-methionine. Orthophosphate + Diphosphate + S-Adenosyl-L-methionine <=> ATP + L-Methionine + H2O (R00177, EC 2.5.1.6). Catalysed by S-adenosylmethionine synthetase: metK (MNO13_03630), metK (MNO13_13010).
2. S-Adenosyl-L-methionine => S-Adenosyl-L-homocysteine. Reaction R10404. No gene is listed for this step.
3. S-Adenosyl-L-homocysteine => S-Ribosyl-L-homocysteine. S-Adenosyl-L-homocysteine + H2O <=> S-Ribosyl-L-homocysteine + Adenine (R00194, EC 3.2.2.9). Catalysed by adenosylhomocysteine nucleosidase: MNO13_15095, mtnN (MNO13_19835).
4. S-Ribosyl-L-homocysteine => L-Homocysteine. S-Ribosyl-L-homocysteine <=> (S)-4,5-Dihydroxypentane-2,3-dione + L-Homocysteine (R01291, EC 4.4.1.21). Catalysed by S-ribosylhomocysteine lyase: luxS (MNO13_04810).
5. L-Homocysteine => L-Cystathionine. Reaction R10305. No gene is listed for this step.
6. L-Cystathionine => L-Cysteine. Reaction R01001. No gene is listed for this step.

[Formaldehyde assimilation, ribulose monophosphate pathway (module M00345, partly present)]
1. D-Ribulose 5-phosphate + Formaldehyde <=> D-arabino-Hex-3-ulose 6-phosphate. Reaction R05338. No gene is listed for this step.
2. D-arabino-Hex-3-ulose 6-phosphate <=> D-Fructose 6-phosphate. Reaction R05339. No gene is listed for this step.
3. D-Fructose 6-phosphate <=> D-Fructose 1,6-bisphosphate. ATP + D-Fructose 6-phosphate <=> ADP + D-Fructose 1,6-bisphosphate (R00756, EC 2.7.1.11). Catalysed by 6-phosphofructokinase 1: pfkA (MNO13_23860); 6-phosphofructokinase 2: pfkB (MNO13_14745).
4. D-Fructose 1,6-bisphosphate <=> D-Glyceraldehyde 3-phosphate. D-Fructose 1,6-bisphosphate <=> Glycerone phosphate + D-Glyceraldehyde 3-phosphate (R01068, EC 4.1.2.13). Catalysed by fructose-bisphosphate aldolase, class II: fbaA (MNO13_03700), MNO13_22660; fructose-bisphosphate aldolase, class I: fbaB (MNO13_07785).

[Further reactions]
* N-Acetyl-L-citrulline => L-Citrulline. N-Acetyl-L-citrulline + H2O <=> Acetate + L-Citrulline (R09107, EC 3.5.1.16). Catalysed by acetylornithine deacetylase: argE.
* L-Threonine => 2-Oxobutanoate. L-Threonine <=> 2-Oxobutanoate + Ammonia (R00996, EC 4.3.1.19). Catalysed by threonine dehydratase: tdcB (MNO13_03710), ilvA (MNO13_23590).
* O-Phospho-L-homoserine => L-Threonine. O-Phospho-L-homoserine + H2O <=> L-Threonine + Orthophosphate (R01466, EC 4.2.3.1). Catalysed by threonine synthase: thrC (MNO13_03195).
* Prephenate => L-Arogenate. Oxaloacetate + L-Arogenate <=> L-Aspartate + Prephenate (R01731, EC 2.6.1.57). Catalysed by aromatic-amino-acid transaminase: tyrB.
* L-Arogenate => L-Phenylalanine. L-Arogenate <=> L-Phenylalanine + H2O + CO2 (R00691, EC 4.2.1.51). Catalysed by chorismate mutase / prephenate dehydratase: pheA.
* D-Ribose 5-phosphate => 5-Phospho-alpha-D-ribose 1-diphosphate. ATP + D-Ribose 5-phosphate <=> AMP + 5-Phospho-alpha-D-ribose 1-diphosphate (R01049, EC 2.7.6.1). Catalysed by ribose-phosphate pyrophosphokinase: prs (MNO13_01725), prs (MNO13_14340).
* L-Aspartate 4-semialdehyde => L-2,4-Diaminobutanoate. L-Glutamate + L-Aspartate 4-semialdehyde <=> 2-Oxoglutarate + L-2,4-Diaminobutanoate (R06977, EC 2.6.1.76). Catalysed by diaminobutyrate-2-oxoglutarate transaminase: MNO13_13120.
* 3-Methyl-2-oxobutanoic acid => alpha-Isopropylmalate. alpha-Isopropylmalate + CoA <=> Acetyl-CoA + 3-Methyl-2-oxobutanoic acid + H2O (R01213, EC 2.3.3.13). Catalysed by 2-isopropylmalate synthase: leuA (MNO13_04820), leuA (MNO13_20260).
* alpha-Isopropylmalate => (2R,3S)-3-Isopropylmalate. (2R,3S)-3-Isopropylmalate <=> alpha-Isopropylmalate (R10170, EC 4.2.1.33). Catalysed by 3-isopropylmalate/(R)-2-methylmalate dehydratase large subunit: leuC; 3-isopropylmalate/(R)-2-methylmalate dehydratase small subunit: leuD.
* (2R,3S)-3-Isopropylmalate => 4-Methyl-2-oxopentanoate. (2R,3S)-3-Isopropylmalate + NAD+ <=> 4-Methyl-2-oxopentanoate + CO2 + NADH + H+ (R10052, EC 1.1.1.85). Catalysed by 3-isopropylmalate dehydrogenase: leuB.
* L-Aspartate <=> Oxaloacetate. L-Aspartate + 2-Oxoglutarate <=> Oxaloacetate + L-Glutamate (R00355, EC 2.6.1.1). Catalysed by aspartate aminotransferase: MNO13_16595.
* L-Aspartate => L-Asparagine. ATP + L-Aspartate + Ammonia <=> AMP + Diphosphate + L-Asparagine (R00483, EC 6.3.1.1). Catalysed by aspartate--ammonia ligase: asnA (MNO13_24290).
* L-Aspartate => L-Asparagine. ATP + L-Aspartate + L-Glutamine + H2O <=> AMP + Diphosphate + L-Asparagine + L-Glutamate (R00578, EC 6.3.5.4). Catalysed by asparagine synthase (glutamine-hydrolysing): asnB (MNO13_17775).
* L-Glutamate => L-Glutamine. ATP + L-Glutamate + Ammonia <=> ADP + Orthophosphate + L-Glutamine (R00253, EC 6.3.1.2). Catalysed by glutamine synthetase: glnA (MNO13_24150).
* L-Glutamine => L-Glutamate. 2 L-Glutamate + NADP+ <=> L-Glutamine + 2-Oxoglutarate + NADPH + H+ (R00114, EC 1.4.1.13). Catalysed by glutamate synthase (NADPH) large chain: gltB (MNO13_02320); glutamate synthase (NADPH) small chain: MNO13_02315.
* L-Threonine <=> Glycine. L-Threonine <=> Glycine + Acetaldehyde (R00751, EC 4.1.2.48). Catalysed by threonine aldolase: ltaE (MNO13_16860).
* Glycine <=> L-Serine. 5,10-Methylenetetrahydrofolate + Glycine + H2O <=> Tetrahydrofolate + L-Serine (R00945, EC 2.1.2.1). Catalysed by glycine hydroxymethyltransferase: glyA (MNO13_05585).
* L-Serine => Pyruvate. L-Serine <=> Pyruvate + Ammonia (R00220, EC 4.3.1.17, 4.3.1.19). Catalysed by L-serine dehydratase: MNO13_04450, sdaA (MNO13_11015); threonine dehydratase: tdcB, ilvA.
* 2-Oxoglutarate <=> L-Glutamate. L-Alanine + 2-Oxoglutarate <=> Pyruvate + L-Glutamate (R00258, EC 2.6.1.2). Catalysed by alanine-synthesizing transaminase: alaA (MNO13_06900).
* (S)-1-Pyrroline-5-carboxylate => L-Proline. L-Proline + NAD+ <=> (S)-1-Pyrroline-5-carboxylate + NADH + H+ (R01248, EC 1.5.1.2). Catalysed by pyrroline-5-carboxylate reductase: proC.
* O-Phospho-L-serine => L-Cysteine. O-Phospho-L-serine + Hydrogen sulfide <=> L-Cysteine + Orthophosphate (R07274, EC 2.5.1.47). Catalysed by cysteine synthase: cysK, MNO13_18955.
* O-Acetyl-L-serine => S-Sulfo-L-cysteine. O-Acetyl-L-serine + Thiosulfate <=> S-Sulfo-L-cysteine + Acetate (R03132, EC 2.5.1.144). Catalysed by S-sulfo-L-cysteine synthase (O-acetyl-L-serine-dependent): cysM (MNO13_06255).
* L-Histidinol => L-Histidine. L-Histidinol + 2 NAD+ + H2O <=> L-Histidine + 2 NADH + 2 H+ (R01158, EC 1.1.1.23). Catalysed by histidinol dehydrogenase: hisD.
* L-Leucine <=> 4-Methyl-2-oxopentanoate. L-Leucine + 2-Oxoglutarate <=> 4-Methyl-2-oxopentanoate + L-Glutamate (R01090, EC 2.6.1.42). Catalysed by branched-chain amino acid aminotransferase: MNO13_23600.

[Modules complete in this genome]
* Valine/isoleucine biosynthesis, pyruvate => valine / 2-oxobutanoate => isoleucine (M00019)
* Serine biosynthesis, glycerate-3P => serine (M00020)
* Cysteine biosynthesis, serine => cysteine (M00021)
* Shikimate pathway, phosphoenolpyruvate + erythrose-4P => chorismate (M00022)
* Tryptophan biosynthesis, chorismate => tryptophan (M00023)
* Phenylalanine biosynthesis, chorismate => phenylpyruvate => phenylalanine (M00024)
* Tyrosine biosynthesis, chorismate => HPP => tyrosine (M00025)
* Histidine biosynthesis, PRPP => histidine (M00026)
* Ornithine biosynthesis, glutamate => ornithine (M00028)
* Citrate cycle, first carbon oxidation, oxaloacetate => 2-oxoglutarate (M00010)
* Glycolysis, core module involving three-carbon compounds (M00002)
* PRPP biosynthesis, ribose-5P => PRPP (M00005)
* Pentose phosphate pathway, non-oxidative phase, fructose-6P => ribose-5P (M00007)
* Proline biosynthesis, glutamate => proline (M00015)
* Lysine biosynthesis, succinyl-DAP pathway, aspartate => lysine (M00016)
* Methionine biosynthesis, aspartate => homoserine => methionine (M00017)
* Threonine biosynthesis, aspartate => homoserine => threonine (M00018)
* Isoleucine biosynthesis, threonine => 2-oxobutanoate => isoleucine (M00570)
* Leucine biosynthesis, 2-oxoisovalerate => 2-oxoisocaproate (M00432)
* Arginine biosynthesis, ornithine => arginine (M00844)
